saponin biosynthesis IV in Arabidopsis thaliana
Subsystem of ARA (lmarmiesse/TIMViz), a genome-scale metabolic model of Arabidopsis thaliana. It holds 4 reactions and 7 genes.

reaction | equation | compartment | EC | gene rule | PMID
RXN_9038: RXN-9038 | soyasapogenol E + UDP-D-glucose -> UDP + a soyasapogenol E monoglucoside | cytosol | - | - | -
RXN_9037: RXN-9037 | soyasapogenol B + UDP-D-glucose -> UDP + a soyasapogenol B monoglucoside | cytosol | - | - | -
RXN_9036: RXN-9036 | hederagenin + UDP-D-glucose -> UDP + a hederagenin monoglucoside | cytosol | - | UGT71C1 or UGT71C2 or UGT71D1 or AT2G29710 or UGT71C3 or UGT71C5 or UGT71C4 | -
RXN_9035: RXN-9035 | medicagenate + UDP-D-glucose -> UDP + a medicagenate monoglucoside | cytosol | - | UGT71C1 or UGT71C2 or UGT71D1 or AT2G29710 or UGT71C3 or UGT71C5 or UGT71C4 | -